Tyrosine metabolism in Anaerotruncus sp. G3(2012)
Subsystem of Anaerotruncus_sp__G3(2012)_SEED_model (LuisSoares/MMinte), a genome-scale metabolic model of Anaerotruncus sp. G3(2012). It holds 3 reactions and 4 genes.
The model file names no subsystems; reactions are grouped by the subsystem or pathway that their identifiers have in BiGG, VMH, KEGG or MetaCyc, so a group may be only a fragment of its pathway.

1. S-Adenosyl-L-methionine:tyramine N-methyltransferase (rxn01717_c0), EC 2.1.1.27
   S-Adenosyl-L-methionine + Tyramine ⇌ S-Adenosyl-homocysteine + H+ + N-Methyltyramine  (cytosol_0)
   Genes: fig|1235835.3.peg.3348

2. 3,4-Dihydroxy-L-phenylalanine:2-oxoglutarate aminotransferase (rxn01496_c0), EC 2.6.1.49
   2-Oxoglutarate + L-Dopa ⇌ L-Glutamate + 3-(3,4-Dihydroxyphenyl)pyruvate  (cytosol_0)
   Genes: RefSeq.1235835.3.ASTA01000050.CDS.21596.22681.rev

3. 3,4-Dihydroxyphenylethyleneglycol:NAD+ oxidoreductase (rxn03333_c0), EC 1.1.1.1
   NAD + 3,4-Dihydroxyphenylethyleneglycol ⇌ NADH + H+ + 3,4-Dihydroxymandelaldehyde  (cytosol_0)
   Genes: fig|1235835.3.peg.2758 or fig|1235835.3.peg.213